One subsystem of AGORA2 Escherichia coli 2 3916, a genome-scale metabolic model of Escherichia coli 2 3916, version 2.01: 13 reactions and 13 genes.

1. adenylsuccinate lyase, EC 4.3.2.2
   N6-(1,2-Dicarboxyethyl)-AMP <=> AMP + Fumarate  (cytosol)
   Genes: (EC23916_RS28560 or WP_000423742.1) or (EC23916_RS28560 or WP_000423742.1)
   Rhea 16856; KEGG R01083; MetaNetX MNXR95493

2. adenylosuccinate lyase, EC 4.3.2.2
   (S)-2-[5-Amino-1-(5-phospho-D-ribosyl)imidazole-4-carboxamido]succinate <=> 5-Amino-1-(5-Phospho-D-ribosyl)imidazole-4-carboxamide + Fumarate  (cytosol)
   Genes: (WP_000423742.1 or EC23916_RS28560) or (WP_000423742.1 or EC23916_RS28560)
   MetaNetX MNXR95494

3. Phosphoribosylaminoimidazolecarboxamide Formyltransferase, EC 2.1.2.3
   10-Formyltetrahydrofolate + 5-Amino-1-(5-Phospho-D-ribosyl)imidazole-4-carboxamide <=> 5-Formamido-1-(5-phospho-D-ribosyl)imidazole-4-carboxamide + 5,6,7,8-Tetrahydrofolate  (cytosol)
   Genes: 869688.5.1643_12.peg
   Rhea 22195; KEGG R04560; MetaNetX MNXR95639

4. IMP Cyclohydrolase, EC 2.1.2.3, 3.5.4.10
   H2O + IMP <=> 5-Formamido-1-(5-phospho-D-ribosyl)imidazole-4-carboxamide  (cytosol)
   Genes: 869688.5.1643_12.peg
   Rhea 18448; KEGG R01127; MetaNetX MNXR100783

5. Glutamine Phosphoribosyldiphosphate Amidotransferase, EC 2.4.2.14
   L-glutamine + H2O + 5-Phospho-alpha-D-ribose 1-diphosphate => L-glutamate + Diphosphate + 5-Phospho-beta-D-ribosylamine  (cytosol)
   Genes: 869688.5.753.peg
   Rhea 14908; KEGG R01072; MetaNetX MNXR100287

6. phosphoribosylglycinamide synthetase, EC 6.3.4.13
   ATP + Glycine + 5-Phospho-beta-D-ribosylamine => ADP + N1-(5-Phospho-D-ribosyl)glycinamide + H+ + phosphate  (cytosol)
   Genes: 869688.5.1642.peg
   MetaNetX MNXR69784

7. phosphoribosylglycinamide formyltransferase, irreversible, EC 2.1.2.2
   10-Formyltetrahydrofolate + N1-(5-Phospho-D-ribosyl)glycinamide => N2-Formyl-N1-(5-phospho-D-ribosyl)glycinamide + H+ + 5,6,7,8-Tetrahydrofolate  (cytosol)
   Genes: 869688.5.2776_3.peg
   MetaNetX MNXR2551

8. Phosphoribosylformylglycinamidine Synthase, EC 6.3.5.3
   ATP + N2-Formyl-N1-(5-phospho-D-ribosyl)glycinamide + L-glutamine + H2O => ADP + 2-(Formamido)-N1-(5-phospho-D-ribosyl)acetamidine + L-glutamate + H+ + phosphate  (cytosol)
   Genes: 869688.5.2926_5_6.peg or 869688.5.2926_5_6.peg
   MetaNetX MNXR103165

9. phosphoribosylaminoimidazole synthase, EC 6.3.3.1
   ATP + 2-(Formamido)-N1-(5-phospho-D-ribosyl)acetamidine => ADP + 5-amino-1-(5-phospho-D-ribosyl)imidazole + 2 H+ + phosphate  (cytosol)
   Genes: 869688.5.2775_8.peg
   MetaNetX MNXR103157

10. Phosphoribosylaminoimidazole carboxylase, EC 4.1.1.21
   5-amino-1-(5-phospho-D-ribosyl)imidazole + ATP + Bicarbonate => 5-amino-1-(5-phospho-D-ribosyl)imidazole-4-carboxylate + ADP + H+ + phosphate  (cytosol)
   Genes: 869688.5.1515_9.peg
   MetaNetX MNXR79878

11. phosphoribosylaminoimidazolesuccinocarboxamide synthase, EC 6.3.2.6
   5-amino-1-(5-phospho-D-ribosyl)imidazole-4-carboxylate + L-aspartate + ATP => (S)-2-[5-Amino-1-(5-phospho-D-ribosyl)imidazole-4-carboxamido]succinate + ADP + H+ + phosphate  (cytosol)
   Genes: 869688.5.2751_10.peg
   MetaNetX MNXR103158

12. GAR transformylase-T, EC 2.1.2.-
   ATP + Formate + N1-(5-Phospho-D-ribosyl)glycinamide => ADP + N2-Formyl-N1-(5-phospho-D-ribosyl)glycinamide + H+ + phosphate  (cytosol)
   Genes: WP_000173484.1 or EC23916_RS11930
   MetaNetX MNXR2552

13. Insosine Kinase, EC 2.7.1.73
   ATP + Inosine => ADP + H+ + IMP  (cytosol)
   Genes: EC23916_RS07790
   Rhea 21143; KEGG R01131; MetaNetX MNXR100845

Subsystem: Purine synthesis